One subsystem of panMegasphaera_elsdenii (korem-lab/pymgpipe), a genome-scale metabolic model of Megasphaera elsdenii: 11 reactions.

- H+ + NADH + 5-Oxopentanoate ⇌ 5-Hydroxyvalerate,5-Hydroxypentanoate + NAD+ in the cytosol. 5-hydroxyvalerate dehydrogenase, no gene assigned.
- 5-Hydroxyvalerate,5-Hydroxypentanoate + Acetyl-CoA → 5-Hydroxyvaleryl-CoA,5-Hydroxypentanoyl-CoA + Acetate in the cytosol. Acetyl-CoA:5-hydroxyvalerate CoA-transferase, no gene assigned.
- 5-Hydroxyvaleryl-CoA,5-Hydroxypentanoyl-CoA + FAD ⇌ 5-Hydroxy-2-pentenoyl-CoA + FADH2 in the cytosol. 5-hydroxyvaleryl-CoA dehydrogenase, no gene assigned.
- 5-Hydroxy-2-pentenoyl-CoA → 2,4-Pentadienoyl-CoA + H2O in the cytosol. 5-Hydroxy-2-pentenoyl-CoA dehydratase, no gene assigned.
- 2,4-Pentadienoyl-CoA + H+ + NADH ⇌ 3-pentenoyl-CoA + NAD+ in the cytosol. 2,4-pentadienoyl- CoA reductase, no gene assigned.
- 3-pentenoyl-CoA ⇌ 2-pentenoyl-CoA in the cytosol. 3-pentenoyl-CoA Δ3,Δ2-isomerase, no gene assigned.
- 2-pentenoyl-CoA + H2O ⇌ 3-Hydroxyisovaleryl-CoA in the cytosol. 3-Hydroxyisovaleryl-CoA generation (hypothetical reaction), no gene assigned.
- 2 3-Hydroxyisovaleryl-CoA → Pentanoyl Coenzyme A + Acetate + H+ + Propanoyl-CoA in the cytosol. 3-Hydroxyisovaleryl-CoA cleavage (hypothetical reaction), no gene assigned.
- Pentanoyl Coenzyme A + Acetate → Valeric Acid + Acetyl-CoA in the cytosol. Valeryl-CoA:acetate CoA transferase, no gene assigned.
- 2-pentenoyl-CoA + 4-pentenoyl-CoA ⇌ 2,4-Pentadienoyl-CoA + Pentanoyl Coenzyme A in the cytosol. Valeryl-CoA dehydrogenase, no gene assigned.
- 2,4-Pentadienoyl-CoA + FADH2 ⇌ 4-pentenoyl-CoA + FAD in the cytosol. 2,4-pentadienoyl- CoA reductase, no gene assigned.

Subsystem: Valerate metabolism